Citric Acid Cycle in Saccharomyces cerevisiae S288C
Subsystem of Results_151012_glucose_0.25_iMM904_NADcorrected_1127_FTHFLm (tlawrence3/Tasmanian-Devil), a genome-scale metabolic model of Saccharomyces cerevisiae S288C. It holds 3 reactions and 4 genes.
The model file names no subsystems; reactions are grouped by the subsystem or pathway that their identifiers have in BiGG, VMH, KEGG or MetaCyc, so a group may be only a fragment of its pathway.

reaction | equation | compartment | EC | gene rule | PMID
Aconitate hydratase | Citrate <-> Isocitrate | mitochondrion | 4.2.1.3 | ACO1 or ACO2 | -
R_ICDHy | Isocitrate + Nicotinamide adenine dinucleotide phosphate -> 2_Oxoglutarate + CO2 + Nicotinamide adenine dinucleotide phosphate reduced | cytosol | - | IDP2 | -
Malate dehydrogenase | L_Malate + Nicotinamide adenine dinucleotide <-> H + Nicotinamide adenine dinucleotide reduced + Oxaloacetate | cytosol | 1.1.1.299, 1.1.1.37 | MDH2 | -

Genes: ACO1, ACO2, IDP2, MDH2